One subsystem of Lactobacillus reuteri strain CECT8605 (Tjmoutinho/Lactobacillus), a genome-scale metabolic model of Limosilactobacillus reuteri: 18 reactions and 4 genes.
The model file names no subsystems; reactions are grouped by the subsystem or pathway that their identifiers have in BiGG, VMH, KEGG or MetaCyc, so a group may be only a fragment of its pathway.

reaction | equation | compartment | EC | gene rule | PMID
Dodecanoyl-[acyl-carrier protein]:malonyl-CoA C-acyltransferase(decarboxylating, oxoacyl- and enoyl-reducing) | NADH + 2 H+ + (2E)-Dodecenoyl-[acp] => NAD + Dodecanoyl-ACP | cytosol | 1.3.1.9, 2.3.1.86 | 1598_._288_._peg_._1082 | -
dodecanoyl-[acyl-carrier-protein]:malonyl-[acyl-carrier-protein] C-acyltransferase (decarboxylating) | Dodecanoyl-ACP + Malonyl-acyl-carrierprotein- => CO2 + 3-oxotetradecanoyl-acp + ACP | cytosol | 2.3.1.179, 2.3.1.180, 2.3.1.41 | 1598_._288_._peg_._1088 and 1598_._288_._peg_._1092 | -
[Acyl-carrier-protein] acetyltransferase | CoA + H+ + hexadecanoyl-acp <=> Palmitoyl-CoA + ACP | cytosol | - | 1598_._288_._peg_._1090 | -
Malonyl-CoA:[acyl-carrier-protein] S-malonyltransferase | H+ + Malonyl-CoA + ACP <=> CoA + Malonyl-acyl-carrierprotein- | cytosol | 2.3.1.39, 2.3.1.85, 2.3.1.86 | 1598_._288_._peg_._1090 | -
butyryl-[acyl-carrier protein]:malonyl-[acyl-carrier-protein] C-acyltransferase (decarboxylating) | Butyryl-ACP + Malonyl-acyl-carrierprotein- => CO2 + 3-Oxohexanoyl-[acp] + ACP | cytosol | 2.3.1.179, 2.3.1.180, 2.3.1.41 | 1598_._288_._peg_._1088 and 1598_._288_._peg_._1092 | -
acetyl-CoA:[acyl-carrier-protein] S-acetyltransferase | Acetyl-CoA + ACP <=> CoA + Acetyl-ACP | cytosol | 2.3.1.179, 2.3.1.180, 2.3.1.38 | 1598_._288_._peg_._1088 and 1598_._288_._peg_._1092 | -
Acyl-[acyl-carrier-protein]:malonyl-[acyl-carrier-protein] C-acyltransferase (decarboxylating) | Malonyl-acyl-carrierprotein- + Acetyl-ACP => CO2 + Acetoacetyl-ACP + ACP | cytosol | 2.3.1.179, 2.3.1.180, 2.3.1.41 | 1598_._288_._peg_._1088 and 1598_._288_._peg_._1092 | -
hexanoyl-[acyl-carrier protein]:malonyl-[acyl-carrier-protein] C-acyltransferase (decarboxylating) | H+ + Hexanoyl-ACP + Malonyl-acyl-carrierprotein- => CO2 + 3-oxooctanoyl-acp + ACP | cytosol | 2.3.1.179, 2.3.1.180, 2.3.1.41 | 1598_._288_._peg_._1088 and 1598_._288_._peg_._1092 | -
Decanoyl-[acyl-carrier protein]:malonyl-[acyl-carrier-protein] C-acyltransferase (decarboxylating) | Decanoyl-ACP + Malonyl-acyl-carrierprotein- => CO2 + 3-oxododecanoyl-acp + ACP | cytosol | 2.3.1.179, 2.3.1.180, 2.3.1.41 | 1598_._288_._peg_._1088 and 1598_._288_._peg_._1092 | -
Tetradecanoyl-[acyl-carrier protein]:malonyl-[acyl-carrier-protein] C-acyltransferase (decarboxylating) | Myristoyl-ACP + Malonyl-acyl-carrierprotein- => CO2 + 3-oxohexadecanoyl-acp + ACP | cytosol | 2.3.1.179, 2.3.1.180, 2.3.1.41 | 1598_._288_._peg_._1088 and 1598_._288_._peg_._1092 | -
Octanoyl-[acyl-carrier protein]:malonyl-[acyl-carrier-protein] C-acyltransferase (decarboxylating) | Octanoyl-ACP + Malonyl-acyl-carrierprotein- => CO2 + 3-oxodecanoyl-acp + ACP | cytosol | 2.3.1.179, 2.3.1.180, 2.3.1.41 | 1598_._288_._peg_._1088 and 1598_._288_._peg_._1092 | -
Decanoyl-[acyl-carrier protein]:malonyl-CoA C-acyltransferase(decarboxylating, oxoacyl- and enoyl-reducing) | NADH + 2 H+ + (2E)-Decenoyl-[acp] => NAD + Decanoyl-ACP | cytosol | 1.3.1.9, 2.3.1.86 | 1598_._288_._peg_._1082 | -
Butyryl-[acyl-carrier protein]:malonyl-CoA C-acyltransferase(decarboxylating, oxoacyl- and enoyl-reducing) | NADH + 2 H+ + But-2-enoyl-[acyl-carrier protein] => NAD + Butyryl-ACP | cytosol | 1.3.1.9, 2.3.1.86 | 1598_._288_._peg_._1082 | -
rxn07579 | NADH + H+ + (2E)-Octadecenoyl-[acp] <=> NAD + Stearoyl-[acyl-carrier protein] | cytosol | 1.3.1.-, 1.3.1.9 | 1598_._288_._peg_._1082 | -
Octanoyl-[acyl-carrier protein]:malonyl-CoA C-acyltransferase(decarboxylating, oxoacyl- and enoyl-reducing) | NADH + H+ + (2E)-Octenoyl-[acp] => NAD + Octanoyl-ACP | cytosol | 1.3.1.9, 2.3.1.86 | 1598_._288_._peg_._1082 | -
Hexadecanoyl-[acyl-carrier protein]:malonyl-CoA C-acyltransferase(decarboxylating, oxoacyl- and enoyl-reducing) | NADH + H+ + (2E)-Hexadecenoyl-[acp] => NAD + hexadecanoyl-acp | cytosol | 1.3.1.9, 2.3.1.86 | 1598_._288_._peg_._1082 | -
Tetradecanoyl-[acyl-carrier protein]:malonyl-CoA C-acyltransferase(decarboxylating, oxoacyl- and enoyl-reducing) | NADH + 2 H+ + (2E)-Tetradecenoyl-[acp] => NAD + Myristoyl-ACP | cytosol | 1.3.1.9, 2.3.1.86 | 1598_._288_._peg_._1082 | -
Hexanoyl-[acyl-carrier protein]:malonyl-CoA C-acyltransferase(decarboxylating, oxoacyl- and enoyl-reducing) | NADH + H+ + (2E)-Hexenoyl-[acp] => NAD + Hexanoyl-ACP | cytosol | 1.3.1.9, 2.3.1.86 | 1598_._288_._peg_._1082 | -

Genes: 1598_._288_._peg_._1088, 1598_._288_._peg_._1092, 1598_._288_._peg_._1082, 1598_._288_._peg_._1090

Subsystem: Fatty acid biosynthesis